Valine, leucine and isoleucine metabolism in Saccharomyces cerevisiae S288C
Subsystem of The Consensus Genome-Scale Metabolic Model of Yeast (hongzhonglu/digital_cell_course), a genome-scale metabolic model of Saccharomyces cerevisiae S288C. It holds 17 reactions and 9 genes.

1. 2-aceto-2-hydroxybutanoate synthase (r_0016), EC 2.2.1.6
   2-oxobutanoate + H+ + pyruvate -> (S)-2-acetyl-2-hydroxybutanoate + CO2  (mitochondrion)
   Genes: (ILV6 [YCL009C] and ILV2 [YMR108W]) or ILV2 [YMR108W]
   Evidence: PMID 8972574

2. ketol-acid reductoisomerase (2-aceto-2-hydroxybutanoate) (r_0669), EC 1.1.1.86
   (S)-2-acetyl-2-hydroxybutanoate + H+ + NADPH -> (2R,3R)-2,3-dihydroxy-3-methylpentanoate + NADP(+)  (mitochondrion)
   Genes: ILV5 [YLR355C]
   Evidence: PMID 3027658

3. dihydroxy-acid dehydratase (2,3-dihydroxy-3-methylpentanoate) (r_0353), EC 4.2.1.9
   (2R,3R)-2,3-dihydroxy-3-methylpentanoate -> (S)-3-methyl-2-oxopentanoate + H2O  (mitochondrion)
   Genes: ILV3 [YJR016C]
   Evidence: PMID 14576278

4. 2-oxo-4-methyl-3-carboxypentanoate decarboxylation (r_0030), EC 2.6.1.42
   (2S)-2-isopropyl-3-oxosuccinate + H+ -> 4-methyl-2-oxopentanoate + CO2  (mitochondrion)

5. 3-isopropylmalate dehydratase (r_0060), EC 4.2.1.33
   (2R,3S)-3-isopropylmalate <-> 2-isopropylmaleic acid + H2O  (cytoplasm)
   Genes: LEU1 [YGL009C]
   Evidence: PMID 3071717

6. 2-isopropylmalate hydratase (r_0023), EC 4.2.1.33
   2-isopropylmaleic acid + H2O <-> 2-isopropylmalate  (cytoplasm)
   Genes: LEU1 [YGL009C]
   Evidence: PMID 3071717

7. 3-isopropylmalate dehydrogenase (r_0061), EC 1.1.1.85
   (2R,3S)-3-isopropylmalate + NAD -> (2S)-2-isopropyl-3-oxosuccinate + H+ + NADH  (cytoplasm)
   Genes: LEU2 [YCL018W]
   Evidence: PMID 6297759

8. 2-oxo-4-methyl-3-carboxypentanoate decarboxylation (r_0029), EC 2.6.1.42
   (2S)-2-isopropyl-3-oxosuccinate + H+ -> 4-methyl-2-oxopentanoate + CO2  (cytoplasm)

9. leucine transaminase (r_0699), EC 2.6.1.42
   2-oxoglutarate + L-leucine <-> 4-methyl-2-oxopentanoate + L-glutamate  (cytoplasm)
   Genes: BAT2 [YJR148W]
   Evidence: PMID 9748245

10. isoleucine transaminase (r_0663), EC 2.6.1.42
   2-oxoglutarate + L-isoleucine <-> (S)-3-methyl-2-oxopentanoate + L-glutamate  (cytoplasm)
   Genes: BAT2 [YJR148W]
   Evidence: PMID 8798704

11. valine transaminase (r_1087), EC 2.6.1.42
   2-oxoglutarate + L-valine <-> 3-methyl-2-oxobutanoate + L-glutamate  (cytoplasm)
   Genes: BAT2 [YJR148W]
   Evidence: PMID 9748245

12. acetolactate synthase (r_0097), EC 2.2.1.6
   H+ + 2 pyruvate -> 2-acetyllactic acid + CO2  (mitochondrion)
   Genes: (ILV6 [YCL009C] and ILV2 [YMR108W]) or ILV2 [YMR108W]
   Evidence: PMID 8972574

13. acetohydroxy acid isomeroreductase (r_0096), EC 1.1.1.86
   2-acetyllactic acid + H+ + NADPH -> (R)-2,3-dihydroxy-3-methylbutanoate + NADP(+)  (mitochondrion)
   Genes: ILV5 [YLR355C]
   Evidence: PMID 8972574

14. dihydroxy-acid dehydratase (2,3-dihydroxy-3-methylbutanoate) (r_0352), EC 4.2.1.9
   (R)-2,3-dihydroxy-3-methylbutanoate -> 3-methyl-2-oxobutanoate + H2O  (mitochondrion)
   Genes: ILV3 [YJR016C]
   Evidence: PMID 14576278

15. 2-isopropylmalate synthase (r_0025), EC 2.3.3.13
   3-methyl-2-oxobutanoate + acetyl-CoA + H2O -> 2-isopropylmalate + CoA + H+  (mitochondrion)
   Genes: LEU4 [YNL104C]
   Evidence: PMID 6090272

16. valine transaminase, mitochondiral (r_1088), EC 2.6.1.42
   2-oxoglutarate + L-valine <-> 3-methyl-2-oxobutanoate + L-glutamate  (mitochondrion)
   Genes: BAT1 [YHR208W]
   Evidence: PMID 9748245

17. (2R,3S)-3-methylmalate:NAD+ oxidoreductase (r_4581), EC 1.1.1.-, 1.1.1.85
   NAD + (2R,3S)-3-methylmalate -> 2-oxobutanoate + CO2 + NADH  (cytoplasm)
   Note: metabolites observed in metabolomics data (PR #156)

Genes: ILV6, ILV2, LEU1, LEU4, LEU2, ILV5, ILV3, BAT2, BAT1